Nitrogen metabolism in Syntrophus aciditrophicus (strain SB)
Subsystem of Path2Models BMID000000140241, a genome-scale metabolic model of Syntrophus aciditrophicus (strain SB). It holds 13 reactions and 26 genes.
The model assigns no subsystems; reactions are grouped by the KEGG pathway of their KEGG reaction, so a group may be only a fragment of its pathway. Arrows are two-way because the pipeline did not curate directions.

- H(+) + L-glutamine zwitterion + ADP + phosphate ⇌ NH4(+) + ATP + L-glutamate in the intracellular. L-Glutamate:ammonia ligase (ADP-forming) (EC 6.3.1.2), encoded by SYN_01613 or SYN_01628 or MetaCyc_GHXT_3100_MONOMER or MetaCyc_GHXT_3114_MONOMER.
- H(+) + 2-oxoglutarate + L-glutamine zwitterion + NADPH ⇌ NADP(+) + 2 L-glutamate in the intracellular. L-Glutamate:NADP+ oxidoreductase (transaminating) (EC 1.4.1.13), encoded by SYN_00606 or SYN_01630 or SYN_00908 or SYN_01242 or SYN_02382 or SYN_02937 or SYN_02666 or SYN_02678 or MetaCyc_GHXT_171_MONOMER or MetaCyc_GHXT_2418_MONOMER or MetaCyc_GHXT_2962_MONOMER or MetaCyc_GHXT_3097_MONOMER or MetaCyc_GHXT_3098_MONOMER or MetaCyc_GHXT_3099_MONOMER.
- H(+) + NADH(2-) + 2-oxoglutarate + L-glutamine zwitterion ⇌ NAD(+) + 2 L-glutamate in the intracellular. L-glutamate:NAD+ oxidoreductase (transaminating) (EC 1.4.1.14), encoded by SYN_00606 or SYN_01630 or SYN_00908 or SYN_01242 or SYN_02382 or SYN_02937 or SYN_02666 or SYN_02678.
- H2O + NAD(+) + L-glutamate ⇌ H(+) + NADH(2-) + NH4(+) + 2-oxoglutarate in the intracellular. L-glutamate:NAD+ oxidoreductase (deaminating) (EC 1.4.1.2, 1.4.1.3, 1.4.1.4), encoded by SYN_01242 or SYN_02382 or SYN_00606 or SYN_00908 or SYN_01630 or SYN_02937.
- H2O + NADP(+) + L-glutamate ⇌ H(+) + NH4(+) + 2-oxoglutarate + NADPH in the intracellular. L-Glutamate:NADP+ oxidoreductase (deaminating) (EC 1.4.1.13, 1.4.1.2, 1.4.1.3, 1.4.1.4), encoded by SYN_01242 or SYN_02382 or SYN_00606 or SYN_00908 or SYN_01630 or SYN_02937 or MetaCyc_GHXT_171_MONOMER or MetaCyc_GHXT_174_MONOMER or MetaCyc_GHXT_2418_MONOMER or MetaCyc_GHXT_2962_MONOMER or MetaCyc_GHXT_3097_MONOMER or MetaCyc_GHXT_3098_MONOMER or MetaCyc_GHXT_3099_MONOMER or MetaCyc_GHXT_2523_MONOMER.
- 6 H(+) + nitrite + 6 ferrocytochrome c ⇌ NH4(+) + 2 H2O + 6 ferricytochrome c in the intracellular. ammonia:ferricytochrome-c oxidoreductase (EC 1.7.2.2), encoded by SYN_02615 or SYN_02616.
- 3 H(+) + carbamoyl phosphate(2-) + 2 ADP + phosphate ⇌ CO(2) + NH4(+) + H2O + 2 ATP in the intracellular. Carbon-dioxide:ammonia ligase (ADP-forming,carbamate-phosphorylating) (EC 6.3.4.16), encoded by SYN_01213.
- H(+) + bicarbonate ⇌ CO(2) + H2O in the intracellular. carbonate hydro-lyase (carbon-dioxide-forming) (EC 1.6.5.4, 4.2.1.1), encoded by MetaCyc_GHXT_1976_MONOMER.
- 5 H(+) + 3 NADH(2-) + nitrite ⇌ NH4(+) + 2 H2O + 3 NAD(+) in the intracellular. NIRBD-RXN.c (EC 1.6.6.-, 1.7.1.4), encoded by SYN_02615 or SYN_02616.
- 2 H(+) + NADH(2-) + hydroxylamine ⇌ NH4(+) + H2O + NAD(+) in the intracellular. ammonia:NAD+ oxidoreductase (EC 1.7.1.10, 1.7.99.1), encoded by MetaCyc_GHXT_470_MONOMER or MetaCyc_GHXT_2880_MONOMER.
- 5 H(+) + nitrite + 3 NADPH ⇌ NH4(+) + 2 H2O + 3 NADP(+) in the intracellular. Nitrite reductase (NAD(P)H) (EC 1.7.1.4), encoded by SYN_02615 or SYN_02616.
- 7 H(+) + nitrite + 6 reduced ferredoxin ⇌ NH4(+) + 6 oxidized ferredoxin + 2 H2O in the intracellular. Ammonia:ferredoxin oxidoreductase (EC 1.7.7.1), encoded by SYN_02615 or SYN_02616.
- ATP + carbamate ⇌ carbamoyl phosphate(2-) + ADP in the intracellular. ATP:carbamate phosphotransferase (EC 2.7.2.2, 6.3.4.16), encoded by SYN_01213.